Fructose and mannose metabolism in Saccharomyces cerevisiae S288C
Subsystem of Results_151015_negative_control_0.25_iMM904_NADcorrected_1127_FTHFLm_YPD_g_m_n_c (tlawrence3/Tasmanian-Devil), a genome-scale metabolic model of Saccharomyces cerevisiae S288C. It holds 3 reactions and 3 genes.
The model file names no subsystems; reactions are grouped by the subsystem or pathway that their identifiers have in BiGG, VMH, KEGG or MetaCyc, so a group may be only a fragment of its pathway.

reaction | equation | compartment | EC | gene rule | PMID
Mannose 1 phosphate guanylyltransferase | GMP + D Mannose 1 phosphate -> GDP D mannose | cytosol | 2.7.7.13 | PSA1 | -
D sorbitol reductase | D_Glucose -> D_Sorbitol | cytosol | 1.1.1.19, 1.1.1.2, 1.1.1.21 | GRE3 | -
D sorbitol dehydrogenase  D fructose producing | D_Sorbitol -> D_Fructose | cytosol | 1.1.1.14, 1.1.1.15 | SOR1 | -

Genes: PSA1, SOR1, GRE3